AGORA2 Escherichia coli EC1846: Transport, periplasmatic (part 4 of 6)
Organism: Escherichia coli EC1846
1139 reactions.

reaction | equation | compartment | EC | gene rule | PMID
GLYBtex: glycine betaine diffusion extracellular to periplasm | glycine betaine [extracellular space] <-> glycine betaine [periplasm] | several | - | - | -
GLYBabcpp: Glycine betaine transport via ABC system, periplasmatic | ATP [cytosol] + glycine betaine [periplasm] + H2O [cytosol] -> ADP [cytosol] + glycine betaine [cytosol] + H+ [cytosol] + phosphate [cytosol] | several | - | - | -
GLYBt2rpp: Glycine betaine transport via proton symport, reversible, periplasmatic | glycine betaine [periplasm] + H+ [periplasm] <-> glycine betaine [cytosol] + H+ [cytosol] | several | - | - | -
GLYC3Ptex: Glycerol 3-phosphate diffusion extracellular to periplasm | Glycerol 3-phosphate [extracellular space] <-> Glycerol 3-phosphate [periplasm] | several | - | - | -
GLYC3Pabcpp: sn-Glycerol 3-phosphate transport via ABC system, periplasmatic | ATP [cytosol] + Glycerol 3-phosphate [periplasm] + H2O [cytosol] -> ADP [cytosol] + Glycerol 3-phosphate [cytosol] + H+ [cytosol] + phosphate [cytosol] | several | 3.6.3.20 | - | -
GLYC3Ptipp: glycerol-3-phosphate transport in via proton symport irreversible, periplasmatic | Glycerol 3-phosphate [periplasm] + H+ [periplasm] -> Glycerol 3-phosphate [cytosol] + H+ [cytosol] | several | - | - | -
GLYCYStex: Gly-Cys diffusion extracellular to periplasm | Gly-Cys [extracellular space] <-> Gly-Cys [periplasm] | several | - | - | -
GLYCYSabcpp: Gly-Cys ABC transporter, periplasmatic | ATP [cytosol] + Gly-Cys [periplasm] + H2O [cytosol] -> ADP [cytosol] + Gly-Cys [cytosol] + H+ [cytosol] + phosphate [cytosol] | several | - | - | -
GLYCtex: Glycerol diffusion extracellular to periplasm | Glycerol [extracellular space] <-> Glycerol [periplasm] | several | - | - | -
GLYCtpp: Glycerol Transport via Channel, periplasmatic | Glycerol [cytosol] <-> Glycerol [periplasm] | several | - | - | -
GLYGLNtex: Glycyl-L-glutamine diffusion extracellular to periplasm | Glycyl-L-glutamine [extracellular space] <-> Glycyl-L-glutamine [periplasm] | several | - | - | -
GLYGLNabcpp: Glycyl-L-glutamine transport via ABC system, periplasmatic | ATP [cytosol] + Glycyl-L-glutamine [periplasm] + H2O [cytosol] -> ADP [cytosol] + Glycyl-L-glutamine [cytosol] + H+ [cytosol] + phosphate [cytosol] | several | - | - | -
GLYGLUtex: Glycyl-L-glutamate diffusion extracellular to periplasm | Glycyl-L-glutamate [extracellular space] <-> Glycyl-L-glutamate [periplasm] | several | - | - | -
GLYGLUabcpp: Glycyl-L-glutamate transport via ABC system, periplasmatic | ATP [cytosol] + Glycyl-L-glutamate [periplasm] + H2O [cytosol] -> ADP [cytosol] + Glycyl-L-glutamate [cytosol] + H+ [cytosol] + phosphate [cytosol] | several | - | - | -
GLYLEUtex: Glycylleucine diffusion extracellular to periplasm | Glycylleucine [extracellular space] <-> Glycylleucine [periplasm] | several | - | - | -
GLYLEUPEPT1tcpp: Transport of Glycylleucine by the Apical Pept1 Amino Acid Transporters, periplasmatic | Glycylleucine [periplasm] + H+ [periplasm] -> Glycylleucine [cytosol] + H+ [cytosol] | several | - | - | -
GLYMETtex: Glycyl-L-methionine diffusion extracellular to periplasm | Glycyl-L-methionine [extracellular space] <-> Glycyl-L-methionine [periplasm] | several | - | - | -
GLYMETabcpp: Glycyl-L-methionine transport via ABC system, periplasmatic | ATP [cytosol] + Glycyl-L-methionine [periplasm] + H2O [cytosol] -> ADP [cytosol] + Glycyl-L-methionine [cytosol] + H+ [cytosol] + phosphate [cytosol] | several | - | - | -
GLYPHEtex: Glycylphenylalanine diffusion extracellular to periplasm | Glycylphenylalanine [extracellular space] <-> Glycylphenylalanine [periplasm] | several | - | - | -
GLYPHEabcpp: Glycyl-L-phenylalanine transport via ABC system, periplasmatic | ATP [cytosol] + Glycylphenylalanine [periplasm] + H2O [cytosol] -> ADP [cytosol] + Glycylphenylalanine [cytosol] + H+ [cytosol] + phosphate [cytosol] | several | - | - | -
GLYPROtex: Glycylproline diffusion extracellular to periplasm | Glycylproline [extracellular space] <-> Glycylproline [periplasm] | several | - | - | -
GLYPROabcpp: Glycyl-L-proline transport via ABC system, periplasmatic | ATP [cytosol] + Glycylproline [periplasm] + H2O [cytosol] -> ADP [cytosol] + Glycylproline [cytosol] + H+ [cytosol] + phosphate [cytosol] | several | - | - | -
GLYTYRtex: Glycyl-L-tyrosine diffusion extracellular to periplasm | Glycyl-L-tyrosine [extracellular space] <-> Glycyl-L-tyrosine [periplasm] | several | - | - | -
GLYTYRabcpp: Glycyl-L-tyrosine transport via ABC system, periplasmatic | ATP [cytosol] + Glycyl-L-tyrosine [periplasm] + H2O [cytosol] -> ADP [cytosol] + Glycyl-L-tyrosine [cytosol] + H+ [cytosol] + phosphate [cytosol] | several | - | - | -
GLYtex: Glycine diffusion extracellular to periplasm | Glycine [extracellular space] <-> Glycine [periplasm] | several | - | - | -
GLYt2rpp: Glycine Reversible Transport via Proton Symport, periplasmatic | Glycine [periplasm] + H+ [periplasm] <-> Glycine [cytosol] + H+ [cytosol] | several | - | - | -
GMFL_GLCtex: Gemfibrozil 1-O-Beta-Glucuronide diffusion extracellular to periplasm | Gemfibrozil 1-O-Beta-Glucuronide [extracellular space] <-> Gemfibrozil 1-O-Beta-Glucuronide [periplasm] | several | - | - | -
GMFL_GLCt2pp: Glucuronate transport in via proton symport Gemfibrozil 1-O-Beta-Glucuronide, periplasmatic | Gemfibrozil 1-O-Beta-Glucuronide [periplasm] + H+ [periplasm] -> Gemfibrozil 1-O-Beta-Glucuronide [cytosol] + H+ [cytosol] | several | - | - | -
GMFL_MIII_GLCtex: M3 Glucuronide diffusion extracellular to periplasm | M3 Glucuronide [extracellular space] <-> M3 Glucuronide [periplasm] | several | - | - | -
GMFL_MIII_GLCt2pp: Glucuronate transport in via proton symport M3 Glucuronide, periplasmatic | M3 Glucuronide [periplasm] + H+ [periplasm] -> M3 Glucuronide [cytosol] + H+ [cytosol] | several | - | - | -
GMFL_MIIItepp: beta-glucuronidase reaction product export Gemfibrozil M3 (Benzoic Acid Metabolite), periplasmatic | Gemfibrozil M3 (Benzoic Acid Metabolite) [cytosol] -> Gemfibrozil M3 (Benzoic Acid Metabolite) [periplasm] | several | - | - | -
GMFL_MIIItex: Gemfibrozil M3 (Benzoic Acid Metabolite) diffusion extracellular to periplasm | Gemfibrozil M3 (Benzoic Acid Metabolite) [extracellular space] <-> Gemfibrozil M3 (Benzoic Acid Metabolite) [periplasm] | several | - | - | -
GMFL_MII_GLCtex: M2 Glucuronide diffusion extracellular to periplasm | M2 Glucuronide [extracellular space] <-> M2 Glucuronide [periplasm] | several | - | - | -
GMFL_MII_GLCt2pp: Glucuronate transport in via proton symport M2 Glucuronide, periplasmatic | M2 Glucuronide [periplasm] + H+ [periplasm] -> M2 Glucuronide [cytosol] + H+ [cytosol] | several | - | - | -
GMFL_MIItepp: beta-glucuronidase reaction product export Gemfibrozil M2 (Benzyl Alcohol Metabolite), periplasmatic | Gemfibrozil M2 (Benzyl Alcohol Metabolite) [cytosol] -> Gemfibrozil M2 (Benzyl Alcohol Metabolite) [periplasm] | several | - | - | -
GMFL_MIItex: Gemfibrozil M2 (Benzyl Alcohol Metabolite) diffusion extracellular to periplasm | Gemfibrozil M2 (Benzyl Alcohol Metabolite) [extracellular space] <-> Gemfibrozil M2 (Benzyl Alcohol Metabolite) [periplasm] | several | - | - | -
GMFL_MI_GLCtex: M1 Glucuronide diffusion extracellular to periplasm | M1 Glucuronide [extracellular space] <-> M1 Glucuronide [periplasm] | several | - | - | -
GMFL_MI_GLCt2pp: Glucuronate transport in via proton symport M1 Glucuronide, periplasmatic | M1 Glucuronide [periplasm] + H+ [periplasm] -> M1 Glucuronide [cytosol] + H+ [cytosol] | several | - | - | -
GMFL_MItepp: beta-glucuronidase reaction product export Gemfibrozil M1 (4-Ring Hydroxylated Metabolite), periplasmatic | Gemfibrozil M1 (4-Ring Hydroxylated Metabolite) [cytosol] -> Gemfibrozil M1 (4-Ring Hydroxylated Metabolite) [periplasm] | several | - | - | -
GMFL_MItex: Gemfibrozil M1 (4-Ring Hydroxylated Metabolite) diffusion extracellular to periplasm | Gemfibrozil M1 (4-Ring Hydroxylated Metabolite) [extracellular space] <-> Gemfibrozil M1 (4-Ring Hydroxylated Metabolite) [periplasm] | several | - | - | -
GMFLtepp: beta-glucuronidase reaction product export Gemfibrozil, periplasmatic | Gemfibrozil [cytosol] -> Gemfibrozil [periplasm] | several | - | - | -
GMFLtex: Gemfibrozil diffusion extracellular to periplasm | Gemfibrozil [extracellular space] <-> Gemfibrozil [periplasm] | several | - | - | -
GSNtex: Guanosine diffusion extracellular to periplasm | Guanosine [extracellular space] <-> Guanosine [periplasm] | several | - | - | -
GSNt2rpp: Guanosine Transport in via Proton Symport Reversible, periplasmatic | Guanosine [periplasm] + H+ [periplasm] <-> Guanosine [cytosol] + H+ [cytosol] | several | - | - | -
GTACMPtex: glucuronide-thiomethyl-acetaminophen conjugate diffusion extracellular to periplasm | glucuronide-thiomethyl-acetaminophen conjugate [extracellular space] <-> glucuronide-thiomethyl-acetaminophen conjugate [periplasm] | several | - | - | -
GTACMPt2pp: Glucuronate transport in via proton symport glucuronide-thiomethyl-acetaminophen conjugate, periplasmatic | glucuronide-thiomethyl-acetaminophen conjugate [periplasm] + H+ [periplasm] -> glucuronide-thiomethyl-acetaminophen conjugate [cytosol] + H+ [cytosol] | several | - | - | -
H2Otex: Water diffusion extracellular to periplasm | H2O [extracellular space] <-> H2O [periplasm] | several | - | - | -
H2Otpp: H2O Transport via Diffusion, periplasmatic | H2O [periplasm] <-> H2O [cytosol] | several | - | - | -
H2tdpp: hydrogen transport, periplasmatic | Hydrogen [cytosol] <-> Hydrogen [periplasm] | several | - | - | -
H2tex: Hydrogen diffusion extracellular to periplasm | Hydrogen [extracellular space] <-> Hydrogen [periplasm] | several | - | - | -
HDCAtex: Hexadecanoate (n-C16:0) diffusion extracellular to periplasm | Hexadecanoate (n-C16:0) [extracellular space] <-> Hexadecanoate (n-C16:0) [periplasm] | several | - | - | -
HDCAt2pp: Hexadecanoate transport via proton symport, periplasmatic | H+ [periplasm] + Hexadecanoate (n-C16:0) [periplasm] -> H+ [cytosol] + Hexadecanoate (n-C16:0) [cytosol] | several | - | - | -
HEXStex: hexanesulfonate diffusion extracellular to periplasm | hexanesulfonate [extracellular space] <-> hexanesulfonate [periplasm] | several | - | - | -
HEXSabcpp: hexanesulfonate transport via ABC system, periplasmatic | ATP [cytosol] + H2O [cytosol] + hexanesulfonate [periplasm] -> ADP [cytosol] + H+ [cytosol] + hexanesulfonate [cytosol] + phosphate [cytosol] | several | - | - | -
HG2abcpp: Mercury (Hg+2) ABC transporter, periplasmatic | ATP [cytosol] + H2O [cytosol] + Hg2+ [cytosol] -> ADP [cytosol] + H+ [cytosol] + Hg2+ [periplasm] + phosphate [cytosol] | several | - | - | -
HG2tex: Hg2+ diffusion extracellular to periplasm | Hg2+ [extracellular space] <-> Hg2+ [periplasm] | several | - | - | -
HIS_Ltex: L-histidine diffusion extracellular to periplasm | L-histidine [extracellular space] <-> L-histidine [periplasm] | several | - | - | -
HISCAT1pp: Transport of L-Histidine by Y+ Transporter, periplasmatic | L-histidine [cytosol] <-> L-histidine [periplasm] | several | - | - | -
HISabcpp: L-histidine transport via ABC system, periplasmatic | ATP [cytosol] + H2O [cytosol] + L-histidine [periplasm] -> ADP [cytosol] + H+ [cytosol] + L-histidine [cytosol] + phosphate [cytosol] | several | 3.6.3.21 | - | -
HISt2pp: L histidine transport in via proton symport, periplasmatic | H+ [periplasm] + L-histidine [periplasm] -> H+ [cytosol] + L-histidine [cytosol] | several | - | - | -
HST_37_DIGLCtex: Hesperetin 3,7-Diglucuronide diffusion extracellular to periplasm | Hesperetin 3,7-Diglucuronide [extracellular space] <-> Hesperetin 3,7-Diglucuronide [periplasm] | several | - | - | -
HST_37_DIGLCt2pp: Glucuronate transport in via proton symport Hesperetin 3 7-Diglucuronide, periplasmatic | H+ [periplasm] + Hesperetin 3,7-Diglucuronide [periplasm] -> H+ [cytosol] + Hesperetin 3,7-Diglucuronide [cytosol] | several | - | - | -
HST_3GLC_7Stex: Hesperetin 3-O-Glucuronide 7-Sulfate diffusion extracellular to periplasm | Hesperetin 3-O-Glucuronide 7-Sulfate [extracellular space] <-> Hesperetin 3-O-Glucuronide 7-Sulfate [periplasm] | several | - | - | -
HST_3GLC_7St2pp: Glucuronate transport in via proton symport Hesperetin 3-O-Glucuronide 7-Sulfate, periplasmatic | H+ [periplasm] + Hesperetin 3-O-Glucuronide 7-Sulfate [periplasm] -> H+ [cytosol] + Hesperetin 3-O-Glucuronide 7-Sulfate [cytosol] | several | - | - | -
HST_3_GLCtex: Hesperetin 3-O-Glucuronide (Aglycone Of Hesperidin) diffusion extracellular to periplasm | Hesperetin 3-O-Glucuronide (Aglycone Of Hesperidin) [extracellular space] <-> Hesperetin 3-O-Glucuronide (Aglycone Of Hesperidin) [periplasm] | several | - | - | -
HST_3_GLCt2pp: Glucuronate transport in via proton symport Hesperetin 3-O-Glucuronide (Aglycone Of Hesperidin), periplasmatic | H+ [periplasm] + Hesperetin 3-O-Glucuronide (Aglycone Of Hesperidin) [periplasm] -> H+ [cytosol] + Hesperetin 3-O-Glucuronide (Aglycone Of Hesperidin) [cytosol] | several | - | - | -
HST_3_GLCtepp: beta-glucuronidase reaction product export Hesperetin 3-O-Glucuronide (Aglycone Of Hesperidin), periplasmatic | Hesperetin 3-O-Glucuronide (Aglycone Of Hesperidin) [cytosol] -> Hesperetin 3-O-Glucuronide (Aglycone Of Hesperidin) [periplasm] | several | - | - | -
HST_3_Stepp: beta-glucuronidase reaction product export Hesperetin 3-O-Sulfate, periplasmatic | Hesperetin 3-O-Sulfate [cytosol] -> Hesperetin 3-O-Sulfate [periplasm] | several | - | - | -
HST_3_Stex: Hesperetin 3-O-Sulfate diffusion extracellular to periplasm | Hesperetin 3-O-Sulfate [extracellular space] <-> Hesperetin 3-O-Sulfate [periplasm] | several | - | - | -
HST_7GLC_3Stex: Hesperetin 7-O-Glucuronide 3-Sulfate diffusion extracellular to periplasm | Hesperetin 7-O-Glucuronide 3-Sulfate [extracellular space] <-> Hesperetin 7-O-Glucuronide 3-Sulfate [periplasm] | several | - | - | -
HST_7GLC_3St2pp: Glucuronate transport in via proton symport Hesperetin 7-O-Glucuronide 3-Sulfate, periplasmatic | H+ [periplasm] + Hesperetin 7-O-Glucuronide 3-Sulfate [periplasm] -> H+ [cytosol] + Hesperetin 7-O-Glucuronide 3-Sulfate [cytosol] | several | - | - | -
HST_7_GLCtex: Hesperetin 7-O-Glucuronide (Aglycone Of Hesperidin) diffusion extracellular to periplasm | Hesperetin 7-O-Glucuronide (Aglycone Of Hesperidin) [extracellular space] <-> Hesperetin 7-O-Glucuronide (Aglycone Of Hesperidin) [periplasm] | several | - | - | -
HST_7_GLCt2pp: Glucuronate transport in via proton symport Hesperetin 7-O-Glucuronide (Aglycone Of Hesperidin), periplasmatic | H+ [periplasm] + Hesperetin 7-O-Glucuronide (Aglycone Of Hesperidin) [periplasm] -> H+ [cytosol] + Hesperetin 7-O-Glucuronide (Aglycone Of Hesperidin) [cytosol] | several | - | - | -
HST_7_GLCtepp: beta-glucuronidase reaction product export Hesperetin 7-O-Glucuronide (Aglycone Of Hesperidin), periplasmatic | Hesperetin 7-O-Glucuronide (Aglycone Of Hesperidin) [cytosol] -> Hesperetin 7-O-Glucuronide (Aglycone Of Hesperidin) [periplasm] | several | - | - | -
HST_7_Stepp: beta-glucuronidase reaction product export Hesperetin 7-O-Sulfate, periplasmatic | Hesperetin 7-O-Sulfate [cytosol] -> Hesperetin 7-O-Sulfate [periplasm] | several | - | - | -
HST_7_Stex: Hesperetin 7-O-Sulfate diffusion extracellular to periplasm | Hesperetin 7-O-Sulfate [extracellular space] <-> Hesperetin 7-O-Sulfate [periplasm] | several | - | - | -
HSTtepp: beta-glucuronidase reaction product export Hesperetin, periplasmatic | Hesperetin [cytosol] -> Hesperetin [periplasm] | several | - | - | -
HSTtex: Hesperetin diffusion extracellular to periplasm | Hesperetin [extracellular space] <-> Hesperetin [periplasm] | several | - | - | -
HXANtex: Hypoxanthine diffusion extracellular to periplasm | Hypoxanthine [extracellular space] <-> Hypoxanthine [periplasm] | several | - | - | -
HYXNtipp: Hypoxanthine transport irreversible, periplasmatic | Hypoxanthine [periplasm] -> Hypoxanthine [cytosol] | several | - | - | -
Htex: proton diffusion extracellular to periplasm | H+ [extracellular space] <-> H+ [periplasm] | several | - | - | -
IBUPGLUCtex: ibuprofen acyl glucuronide diffusion extracellular to periplasm | ibuprofen acyl glucuronide [extracellular space] <-> ibuprofen acyl glucuronide [periplasm] | several | - | - | -
IBUPGLUCt2pp: Glucuronate transport in via proton symport ibuprofen acyl glucuronide, periplasmatic | H+ [periplasm] + ibuprofen acyl glucuronide [periplasm] -> H+ [cytosol] + ibuprofen acyl glucuronide [cytosol] | several | - | - | -
IBUP_Stepp: beta-glucuronidase reaction product export ibuprofen-S, periplasmatic | ibuprofen-S [cytosol] -> ibuprofen-S [periplasm] | several | - | - | -
IBUP_Stex: ibuprofen-S diffusion extracellular to periplasm | ibuprofen-S [extracellular space] <-> ibuprofen-S [periplasm] | several | - | - | -
IDON_Ltex: L-Idonate diffusion extracellular to periplasm | L-Idonate [extracellular space] <-> L-Idonate [periplasm] | several | - | - | -
IDONt2rpp: L-idonate transport via proton symport, reversible, periplasmatic | H+ [periplasm] + L-Idonate [periplasm] <-> H+ [cytosol] + L-Idonate [cytosol] | several | 3.6.3 | - | -
ILE_Ltex: L-isoleucine diffusion extracellular to periplasm | L-isoleucine [extracellular space] <-> L-isoleucine [periplasm] | several | - | - | -
ILEabcpp: L-isoleucine transport via ABC system, periplasmatic | ATP [cytosol] + H2O [cytosol] + L-isoleucine [periplasm] -> ADP [cytosol] + H+ [cytosol] + L-isoleucine [cytosol] + phosphate [cytosol] | several | - | - | -
ILEt2rpp: L-isoleucine reversible transport via proton symport, periplasmatic | H+ [periplasm] + L-isoleucine [periplasm] <-> H+ [cytosol] + L-isoleucine [cytosol] | several | - | - | -
IMN_GLCtex: Indomethacin Glucuronide diffusion extracellular to periplasm | Indomethacin Glucuronide [extracellular space] <-> Indomethacin Glucuronide [periplasm] | several | - | - | -
IMN_GLCt2pp: Glucuronate transport in via proton symport Indomethacin Glucuronide, periplasmatic | H+ [periplasm] + Indomethacin Glucuronide [periplasm] -> H+ [cytosol] + Indomethacin Glucuronide [cytosol] | several | - | - | -
IMNtepp: beta-glucuronidase reaction product export Indomethacin, periplasmatic | Indomethacin [cytosol] -> Indomethacin [periplasm] | several | - | - | -
IMNtex: Indomethacin diffusion extracellular to periplasm | Indomethacin [extracellular space] <-> Indomethacin [periplasm] | several | - | - | -
IND3ACtex: indole-3-acetate diffusion extracellular to periplasm | indole-3-acetate [extracellular space] <-> indole-3-acetate [periplasm] | several | - | - | -
IND3ACt2rpp: Indole-3-acetate transport in via proton symport reversible, periplasmatic | H+ [periplasm] + indole-3-acetate [periplasm] <-> H+ [cytosol] + indole-3-acetate [cytosol] | several | - | - | -
INDOLEtex: Indole diffusion extracellular to periplasm | Indole [extracellular space] <-> Indole [periplasm] | several | - | - | -
INDOLEt2rpp: Indole transport via proton symport, reversible, periplasmatic | H+ [periplasm] + Indole [periplasm] <-> H+ [cytosol] + Indole [cytosol] | several | - | - | -
INStex: Inosine diffusion extracellular to periplasm | Inosine [extracellular space] <-> Inosine [periplasm] | several | - | - | -
INSt2pp: Inosine Transport in via Proton Symport, Reversible, periplasmatic | H+ [periplasm] + Inosine [periplasm] <-> H+ [cytosol] + Inosine [cytosol] | several | - | - | -
INV_M1tex: Indanyl Glucuronide M1 diffusion extracellular to periplasm | Indanyl Glucuronide M1 [extracellular space] <-> Indanyl Glucuronide M1 [periplasm] | several | - | - | -
INV_M1t2pp: Glucuronate transport in via proton symport Indanyl Glucuronide M1, periplasmatic | H+ [periplasm] + Indanyl Glucuronide M1 [periplasm] -> H+ [cytosol] + Indanyl Glucuronide M1 [cytosol] | several | - | - | -
INVtepp: beta-glucuronidase reaction product export Indinavir, periplasmatic | Indinavir [cytosol] -> Indinavir [periplasm] | several | - | - | -
INVtex: Indinavir diffusion extracellular to periplasm | Indinavir [extracellular space] <-> Indinavir [periplasm] | several | - | - | -
ISETACtex: Isethionic acid diffusion extracellular to periplasm | Isethionic acid [extracellular space] <-> Isethionic acid [periplasm] | several | - | - | -
ISETACabcpp: isethionate transport via ABC system, periplasmatic | ATP [cytosol] + H2O [cytosol] + Isethionic acid [periplasm] -> ADP [cytosol] + H+ [cytosol] + Isethionic acid [cytosol] + phosphate [cytosol] | several | - | - | -
ISNZDtex: Isoniazid diffusion extracellular to periplasm | Isoniazid [extracellular space] <-> Isoniazid [periplasm] | several | - | - | -
ISNZDppp: Isoniazid permease, periplasmatic | Isoniazid [periplasm] <-> Isoniazid [cytosol] | several | - | - | -
ISOSORBIDE_5MN_GLCtex: Isosorbide 5-Mononitrate 2-Beta-D-Glucuronide diffusion extracellular to periplasm | Isosorbide 5-Mononitrate 2-Beta-D-Glucuronide [extracellular space] <-> Isosorbide 5-Mononitrate 2-Beta-D-Glucuronide [periplasm] | several | - | - | -
ISOSORBIDE_5MN_GLCt2pp: Glucuronate transport in via proton symport Isosorbide 5-Mononitrate 2-Beta-D-Glucuronide, periplasmatic | H+ [periplasm] + Isosorbide 5-Mononitrate 2-Beta-D-Glucuronide [periplasm] -> H+ [cytosol] + Isosorbide 5-Mononitrate 2-Beta-D-Glucuronide [cytosol] | several | - | - | -
ISOSORBIDE_5MNtepp: beta-glucuronidase reaction product export Isosorbide 5-Mononitrate, periplasmatic | Isosorbide 5-Mononitrate [cytosol] -> Isosorbide 5-Mononitrate [periplasm] | several | - | - | -
ISOSORBIDE_5MNtex: Isosorbide 5-Mononitrate  diffusion extracellular to periplasm | Isosorbide 5-Mononitrate [extracellular space] <-> Isosorbide 5-Mononitrate [periplasm] | several | - | - | -
KPROFEN_GLCtex: Ketoprofen Glucuronide diffusion extracellular to periplasm | Ketoprofen Glucuronide [extracellular space] <-> Ketoprofen Glucuronide [periplasm] | several | - | - | -
KPROFEN_GLCt2pp: Glucuronate transport in via proton symport Ketoprofen Glucuronide, periplasmatic | H+ [periplasm] + Ketoprofen Glucuronide [periplasm] -> H+ [cytosol] + Ketoprofen Glucuronide [cytosol] | several | - | - | -
KPROFENtepp: beta-glucuronidase reaction product export Ketoprofen (2-(3-Benzoylphenyl)Propionic Acid), periplasmatic | Ketoprofen (2-(3-Benzoylphenyl)Propionic Acid) [cytosol] -> Ketoprofen (2-(3-Benzoylphenyl)Propionic Acid) [periplasm] | several | - | - | -
KPROFENtex: Ketoprofen (2-(3-Benzoylphenyl)Propionic Acid) diffusion extracellular to periplasm | Ketoprofen (2-(3-Benzoylphenyl)Propionic Acid) [extracellular space] <-> Ketoprofen (2-(3-Benzoylphenyl)Propionic Acid) [periplasm] | several | - | - | -
Ktex: potassium diffusion extracellular to periplasm | potassium [extracellular space] <-> potassium [periplasm] | several | - | - | -
Kt1rpp: potassium transport via uniport reversible (facilitated diffusion), periplasmatic | potassium [periplasm] <-> potassium [cytosol] | several | - | - | -
Kt3pp: potassium proton antiporter irreversible, periplasmatic | H+ [periplasm] + potassium [cytosol] -> H+ [cytosol] + potassium [periplasm] | several | - | - | -
LACTLtex: Lactulose diffusion extracellular to periplasm | Lactulose [extracellular space] <-> Lactulose [periplasm] | several | - | - | -
LACTLtpp: Lactulose transport via proton symport, periplasmatic | H+ [periplasm] + Lactulose [periplasm] <-> H+ [cytosol] + Lactulose [cytosol] | several | - | - | -
LAC_Dtex: D-lactate diffusion extracellular to periplasm | D-lactate [extracellular space] <-> D-lactate [periplasm] | several | - | - | -
D_LACt2pp: D-Lactate Transport via Proton Symport, periplasmatic | H+ [periplasm] + D-lactate [periplasm] <-> H+ [cytosol] + D-lactate [cytosol] | several | - | - | -
LAC_Ltex: L-lactate diffusion extracellular to periplasm | L-lactate [extracellular space] <-> L-lactate [periplasm] | several | - | - | -
L_LACt2rpp: L-Lactate Reversible Transport via Proton Symport, periplasmatic | H+ [periplasm] + L-lactate [periplasm] <-> H+ [cytosol] + L-lactate [cytosol] | several | - | - | -
LCTStex: Lactose diffusion extracellular to periplasm | Lactose [extracellular space] <-> Lactose [periplasm] | several | - | - | -
LCTSabcpp: lactose transport via ABC system (import), periplasmatic | ATP [cytosol] + H2O [cytosol] + Lactose [periplasm] -> ADP [cytosol] + H+ [cytosol] + Lactose [cytosol] + phosphate [cytosol] | several | - | - | -
LCTStpp: Lactose transport via proton symport, periplasmatic | H+ [periplasm] + Lactose [periplasm] <-> H+ [cytosol] + Lactose [cytosol] | several | - | - | -
LCYSTtex: L-cysteate(1-) diffusion extracellular to periplasm | L-cysteate(1-) [extracellular space] <-> L-cysteate(1-) [periplasm] | several | - | - | -
LCYSTabcpp: L-cysteate transport via ABC system, periplasmatic | L-cysteate(1-) [periplasm] + ATP [cytosol] + H2O [cytosol] -> L-cysteate(1-) [cytosol] + ADP [cytosol] + H+ [cytosol] + phosphate [cytosol] | several | - | - | -
LEU_Ltex: L-leucine diffusion extracellular to periplasm | L-leucine [extracellular space] <-> L-leucine [periplasm] | several | - | - | -
LEUabcpp: L-leucine transport via ABC system, periplasmatic | ATP [cytosol] + H2O [cytosol] + L-leucine [periplasm] -> ADP [cytosol] + H+ [cytosol] + L-leucine [cytosol] + phosphate [cytosol] | several | - | - | -
LEUt2rpp: L-leucine reversible transport via proton symport, periplasmatic | H+ [periplasm] + L-leucine [periplasm] <-> H+ [cytosol] + L-leucine [cytosol] | several | - | - | -
LST4EXPtepp: beta-glucuronidase reaction product export Losartan-E3174/ losartan-M6, periplasmatic | Losartan-E3174/ losartan-M6 [cytosol] -> Losartan-E3174/ losartan-M6 [periplasm] | several | - | - | -
LST4EXPtex: Losartan-E3174/ losartan-M6 diffusion extracellular to periplasm | Losartan-E3174/ losartan-M6 [extracellular space] <-> Losartan-E3174/ losartan-M6 [periplasm] | several | - | - | -
LSTN1GLUCtex: Losartan-N1-glucuronide diffusion extracellular to periplasm | Losartan-N1-glucuronide [extracellular space] <-> Losartan-N1-glucuronide [periplasm] | several | - | - | -
LSTN1GLUCt2pp: Glucuronate transport in via proton symport Losartan-N1-glucuronide, periplasmatic | H+ [periplasm] + Losartan-N1-glucuronide [periplasm] -> H+ [cytosol] + Losartan-N1-glucuronide [cytosol] | several | - | - | -
LSTNM4tex: Losartan-M4 (glucuronide derivative) diffusion extracellular to periplasm | Losartan-M4 (glucuronide derivative) [extracellular space] <-> Losartan-M4 (glucuronide derivative) [periplasm] | several | - | - | -
LSTNM4t2pp: Glucuronate transport in via proton symport Losartan-M4 (glucuronide derivative), periplasmatic | H+ [periplasm] + Losartan-M4 (glucuronide derivative) [periplasm] -> H+ [cytosol] + Losartan-M4 (glucuronide derivative) [cytosol] | several | - | - | -
LSTNM7tex: Losartan-N2-glucuronide / Losartan-M7 diffusion extracellular to periplasm | Losartan-N2-glucuronide / Losartan-M7 [extracellular space] <-> Losartan-N2-glucuronide / Losartan-M7 [periplasm] | several | - | - | -
LSTNM7t2pp: Glucuronate transport in via proton symport Losartan-N2-glucuronide / Losartan-M7, periplasmatic | H+ [periplasm] + Losartan-N2-glucuronide / Losartan-M7 [periplasm] -> H+ [cytosol] + Losartan-N2-glucuronide / Losartan-M7 [cytosol] | several | - | - | -
LSTNtepp: beta-glucuronidase reaction product export Losartan, periplasmatic | Losartan [cytosol] -> Losartan [periplasm] | several | - | - | -
LSTNtex: Losartan diffusion extracellular to periplasm | Losartan [extracellular space] <-> Losartan [periplasm] | several | - | - | -
M01989tex: Glycodeoxycholic Acid diffusion extracellular to periplasm | Glycodeoxycholic Acid [extracellular space] <-> Glycodeoxycholic Acid [periplasm] | several | - | - | -
MALTHXtex: Maltohexaose diffusion extracellular to periplasm | Maltohexaose [extracellular space] <-> Maltohexaose [periplasm] | several | - | - | -
MALTHXabcpp: maltohexaose transport via ABC system, periplasmatic | ATP [cytosol] + H2O [cytosol] + Maltohexaose [periplasm] -> ADP [cytosol] + H+ [cytosol] + Maltohexaose [cytosol] + phosphate [cytosol] | several | - | - | -
MALTTRtex: maltotriose diffusion extracellular to periplasm | maltotriose [extracellular space] <-> maltotriose [periplasm] | several | - | - | -
MALTTRabcpp: Maltotriose transport via ABC system, periplasmatic | ATP [cytosol] + H2O [cytosol] + maltotriose [periplasm] -> ADP [cytosol] + H+ [cytosol] + maltotriose [cytosol] + phosphate [cytosol] | several | 3.6.3 | - | -
MALTtex: Maltose diffusion extracellular to periplasm | Maltose [extracellular space] <-> Maltose [periplasm] | several | - | - | -
MALTabcpp: maltose transport via ABC system, periplasmatic | ATP [cytosol] + H2O [cytosol] + Maltose [periplasm] -> ADP [cytosol] + H+ [cytosol] + Maltose [cytosol] + phosphate [cytosol] | several | 3.6.3.19 | - | -
MALTptspp: maltose transport via PEP:Pyr PTS, periplasmatic | Maltose [periplasm] + Phosphoenolpyruvate [cytosol] -> Maltose 6-phosphate [cytosol] + Pyruvate [cytosol] | several | - | - | -
MAL_Ltex: (S)-malate(2-) diffusion extracellular to periplasm | L-malate [extracellular space] <-> L-malate [periplasm] | several | - | - | -
MALt2_2pp: Malate transport via proton symport (2 H), periplasmatic | 2 H+ [periplasm] + L-malate [periplasm] -> 2 H+ [cytosol] + L-malate [cytosol] | several | - | - | -
MALt2rpp: L-malate reversible transport via proton symport, periplasmatic | H+ [periplasm] + L-malate [periplasm] <-> H+ [cytosol] + L-malate [cytosol] | several | - | - | -
MAN6Ptex: D-Mannose 6-phosphate diffusion extracellular to periplasm | D-Mannose 6-phosphate [extracellular space] <-> D-Mannose 6-phosphate [periplasm] | several | - | - | -
MAN6Pt6_2pp: Mannose-6-phosphate transport via phosphate antiport, periplasmatic | D-Mannose 6-phosphate [periplasm] + 2 phosphate [cytosol] -> D-Mannose 6-phosphate [cytosol] + 2 phosphate [periplasm] | several | - | - | -
MANTRtex: mannotriose (beta-1,4) diffusion extracellular to periplasm | mannotriose (beta-1,4) [extracellular space] <-> mannotriose (beta-1,4) [periplasm] | several | - | - | -
MANTRabcpp: mannotriose transport via ABC transporter, periplasmatic | ATP [cytosol] + H2O [cytosol] + mannotriose (beta-1,4) [periplasm] -> ADP [cytosol] + H+ [cytosol] + mannotriose (beta-1,4) [cytosol] + phosphate [cytosol] | several | - | - | -
MANtex: D-Mannose diffusion extracellular to periplasm | D-Mannose [extracellular space] <-> D-Mannose [periplasm] | several | - | - | -
MANabcpp: mannose transport via ABC transporter, periplasmatic | ATP [cytosol] + H2O [cytosol] + D-Mannose [periplasm] -> ADP [cytosol] + H+ [cytosol] + D-Mannose [cytosol] + phosphate [cytosol] | several | - | - | -
MANptspp: D-mannose transport via PEP:Pyr PTS, periplasmatic | D-Mannose [periplasm] + Phosphoenolpyruvate [cytosol] -> D-Mannose 6-phosphate [cytosol] + Pyruvate [cytosol] | several | - | - | -
MDZGLCtex: Midazolam-Glucuronide diffusion extracellular to periplasm | Midazolam-Glucuronide [extracellular space] <-> Midazolam-Glucuronide [periplasm] | several | - | - | -
MDZGLCt2pp: Glucuronate transport in via proton symport Midazolam-glucuronide, periplasmatic | H+ [periplasm] + Midazolam-Glucuronide [periplasm] -> H+ [cytosol] + Midazolam-Glucuronide [cytosol] | several | - | - | -
MDZ_GLCtex: Midazolam Glucuronide diffusion extracellular to periplasm | Midazolam Glucuronide [extracellular space] <-> Midazolam Glucuronide [periplasm] | several | - | - | -
MDZ_GLCt2pp: Glucuronate transport in via proton symport Midazolam Glucuronide, periplasmatic | H+ [periplasm] + Midazolam Glucuronide [periplasm] -> H+ [cytosol] + Midazolam Glucuronide [cytosol] | several | - | - | -
MDZtepp: beta-glucuronidase reaction product export Midazolam, periplasmatic | Midazolam [cytosol] -> Midazolam [periplasm] | several | - | - | -
MDZtex: Midazolam diffusion extracellular to periplasm | Midazolam [extracellular space] <-> Midazolam [periplasm] | several | - | - | -
MELIBtex: Melibiose diffusion extracellular to periplasm | Melibiose [extracellular space] <-> Melibiose [periplasm] | several | - | - | -
MELIBt2rpp: Melibiose transport in via symport, reversible, periplasmatic | H+ [periplasm] + Melibiose [periplasm] <-> H+ [cytosol] + Melibiose [cytosol] | several | - | - | -
MEOHtex: methanol diffusion extracellular to periplasm | methanol [extracellular space] <-> methanol [periplasm] | several | - | - | -
MEOHt2pp: Methanol Diffusion, periplasmatic | methanol [periplasm] <-> methanol [cytosol] | several | - | - | -
METALAtex: L-methionyl-L-alanine diffusion extracellular to periplasm | L-methionyl-L-alanine [extracellular space] <-> L-methionyl-L-alanine [periplasm] | several | - | - | -
METALAabcpp: L-methionyl-L-alanine transport via ABC system, periplasmatic | ATP [cytosol] + H2O [cytosol] + L-methionyl-L-alanine [periplasm] -> ADP [cytosol] + H+ [cytosol] + L-methionyl-L-alanine [cytosol] + phosphate [cytosol] | several | - | - | -
METSOX_R_Ltex: L-methionine-R-sulfoxide diffusion extracellular to periplasm | L-methionine-R-sulfoxide [extracellular space] <-> L-methionine-R-sulfoxide [periplasm] | several | - | - | -
METSOX2abcpp: L-methionine R-oxide transport via ABC system, periplasmatic | ATP [cytosol] + H2O [cytosol] + L-methionine-R-sulfoxide [periplasm] -> ADP [cytosol] + H+ [cytosol] + L-methionine-R-sulfoxide [cytosol] + phosphate [cytosol] | several | - | - | -
METSOX_S_Ltex: L-Methionine Sulfoxide diffusion extracellular to periplasm | L-Methionine Sulfoxide [extracellular space] <-> L-Methionine Sulfoxide [periplasm] | several | - | - | -
METSOX1abcpp: L-methionine S-oxide transport via ABC system, periplasmatic | ATP [cytosol] + H2O [cytosol] + L-Methionine Sulfoxide [periplasm] -> ADP [cytosol] + H+ [cytosol] + L-Methionine Sulfoxide [cytosol] + phosphate [cytosol] | several | - | - | -
MET_Dtex: D-Methionine diffusion extracellular to periplasm | D-Methionine [extracellular space] <-> D-Methionine [periplasm] | several | - | - | -
METDabcpp: D-methionine transport via ABC system, periplasmatic | ATP [cytosol] + H2O [cytosol] + D-Methionine [periplasm] -> ADP [cytosol] + H+ [cytosol] + D-Methionine [cytosol] + phosphate [cytosol] | several | - | - | -
MET_Ltex: L-methionine diffusion extracellular to periplasm | L-methionine [extracellular space] <-> L-methionine [periplasm] | several | - | - | -
MG2tex: magnesium diffusion extracellular to periplasm | magnesium [extracellular space] <-> magnesium [periplasm] | several | - | - | -
MG2abcpp: magnesium transport via ABC system, periplasmatic | ATP [cytosol] + H2O [cytosol] + magnesium [periplasm] -> ADP [cytosol] + H+ [cytosol] + magnesium [cytosol] + phosphate [cytosol] | several | - | - | -
MGt5pp: magnesium transport in/out via permease (no H+), periplasmatic | magnesium [cytosol] <-> magnesium [periplasm] | several | - | - | -
MISO_GLCtex: Misonidazole Glucuronide diffusion extracellular to periplasm | Misonidazole Glucuronide [extracellular space] <-> Misonidazole Glucuronide [periplasm] | several | - | - | -
MISO_GLCt2pp: Glucuronate transport in via proton symport Misonidazole Glucuronide, periplasmatic | H+ [periplasm] + Misonidazole Glucuronide [periplasm] -> H+ [cytosol] + Misonidazole Glucuronide [cytosol] | several | - | - | -
MISOtepp: beta-glucuronidase reaction product export Misonidazole, periplasmatic | Misonidazole [cytosol] -> Misonidazole [periplasm] | several | - | - | -
MISOtex: Misonidazole diffusion extracellular to periplasm | Misonidazole [extracellular space] <-> Misonidazole [periplasm] | several | - | - | -
MK8tpp: Menaquinone Secretion/ Uptake (Menaquinone 8), periplasmatic | Menaquinone 8 [cytosol] <-> Menaquinone 8 [periplasm] | several | - | - | -
MQN8tex: Menaquinone 8 diffusion extracellular to periplasm | Menaquinone 8 [extracellular space] <-> Menaquinone 8 [periplasm] | several | - | - | -
MN2tex: Mn2+ diffusion extracellular to periplasm | Mn2+ [extracellular space] <-> Mn2+ [periplasm] | several | - | - | -
MNt2pp: manganese transport in via proton symport, periplasmatic | H+ [periplasm] + Mn2+ [periplasm] -> H+ [cytosol] + Mn2+ [cytosol] | several | - | - | -
MNLtex: D-Mannitol diffusion extracellular to periplasm | D-Mannitol [extracellular space] <-> D-Mannitol [periplasm] | several | - | - | -
MNLptspp: mannitol transport via PEP:Pyr PTS, periplasmatic | D-Mannitol [periplasm] + Phosphoenolpyruvate [cytosol] -> D-Mannitol 1-phosphate [cytosol] + Pyruvate [cytosol] | several | - | - | -